# Butanoate metabolism - Campylobacter coli RM5611
KEGG pathway ccoi00650
Organism: Campylobacter coli RM5611 (Prokaryotes > Bacteria > Campylobacterota > Campylobacter)
Derived from the reference map by orthology, which does not show that the pathway is active here.
Class: Metabolism > Carbohydrate metabolism

Reactions
* Succinate <=> Fumarate. Quinone + Succinate <=> Hydroquinone + Fumarate (R02164, EC 1.3.5.1). Catalysed by succinate dehydrogenase flavoprotein subunit: YSU_06840; succinate dehydrogenase iron-sulfur subunit: frdB (YSU_06835); succinate dehydrogenase subunit C: YSU_06845.
* Pyruvate => (S)-2-Acetolactate. (S)-2-Acetolactate + CO2 <=> 2 Pyruvate (R00226, EC 2.2.1.6). Catalysed by acetolactate synthase I/II/III large subunit: YSU_02500; acetolactate synthase I/III small subunit: YSU_02505.
* Pyruvate => Acetyl-CoA. 2 Reduced ferredoxin + Acetyl-CoA + CO2 + 2 H+ <=> 2 Oxidized ferredoxin + Pyruvate + CoA (R01196, EC 1.2.7.1, 1.2.7.11). Catalysed by 2-oxoglutarate/2-oxoacid ferredoxin oxidoreductase subunit alpha: YSU_06185; 2-oxoglutarate/2-oxoacid ferredoxin oxidoreductase subunit beta: YSU_06180; pyruvate-ferredoxin/flavodoxin oxidoreductase: YSU_01545.

Compounds on the reference map, across all species
Pyruvate; Acetyl-CoA; L-Glutamate; 2-Oxoglutarate; Succinate; Succinyl-CoA; Fumarate; Methanol; Butanoyl-CoA; Acetoacetate; Acetone; Succinate semialdehyde; Butanoic acid; Acetoacetyl-CoA; 4-Aminobutanoate; (S)-3-Hydroxy-3-methylglutaryl-CoA; (R)-Malate; Diacetyl; (R)-Acetoin; Crotonoyl-CoA; 4-Hydroxybutanoic acid; (R)-3-Hydroxybutanoate; (S)-3-Hydroxybutanoyl-CoA; Maleic acid; Butanal; (S)-Acetoin; Propan-2-ol; Vinylacetyl-CoA; Glutaconyl-1-CoA; Butanoylphosphate; 2-Hydroxyglutarate; (R,R)-Butane-2,3-diol; (S,S)-Butane-2,3-diol; 2-Hydroxyglutaryl-CoA; (R)-3-Hydroxybutanoyl-CoA; (R)-3-((R)-3-Hydroxybutanoyloxy)butanoate; (S)-2-Acetolactate; 1-Butanol; Poly-beta-hydroxybutyrate; 3-Butynoate; 3-Butyn-1-al; 3-Butyn-1-ol; 4-Hydroxybutyryl-CoA; Methyl acetate; meso-2,3-Butanediol; Propane; Butane

Related pathways
* Glycolysis / Gluconeogenesis; Citrate cycle (TCA cycle); Alanine, aspartate and glutamate metabolism; Arginine and proline metabolism; Pyruvate metabolism; Vitamin B6 metabolism
